Organism: Saccharomyces cerevisiae S288C
Source: YMDB

Reactions of these enzymes among the pathway's metabolites:
1. PA(12:0/14:1(11Z)) + Hydrogen Ion + Cytidine triphosphate => Pyrophosphate + CDP-DG(12:0/14:1(11Z)); enzyme: Phosphatidate cytidylyltransferase (CDS1), Phosphatidate cytidylyltransferase, mitochondrial (TAM41)
2. CDP-DG(12:0/14:1(11Z)) + Glycerol 3-phosphate => PGP(16:0/16:0) + Hydrogen Ion + Cytidine monophosphate; enzyme: CDP-diacylglycerol--glycerol-3-phosphate 3-phosphatidyltransferase (PGS1)
3. PGP(16:0/16:0) + water => phosphate + PG(16:0/16:0); enzyme: Phosphatidylglycerophosphatase GEP4, mitochondrial (GEP4)
4. PG(16:0/16:0) + CDP-DG(18:1(11Z)/28:0) => Cytidine monophosphate + Hydrogen Ion + CL(12:0/14:1(11Z)/18:1(11Z)/28:0); enzyme: Cardiolipin synthase (CRD1)
5. CL(12:0/14:1(11Z)/18:1(11Z)/28:0) => 1-MLCL(0:0/16:0/16:0/16:0); enzyme: Cld1p (N1P9W4)
6. 2-MLCL(16:0/16:0/16:0/0:0) => CL(12:0/14:1(11Z)/18:1(11Z)/28:0); enzyme: Taz1p (N1NWI7)

Proteins:
Probable 1-acyl-sn-glycerol-3-phosphate acyltransferase (SLC1, YDL052C, P33333); Glycerol-3-phosphate O-acyltransferase 1 (GPT1, YBL011W, P32784); Glycerol-3-phosphate O-acyltransferase 2 (GPT2, YKR067W, P36148); Lysophospholipid acyltransferase (ALE1, YOR175C, Q08548); CDP-diacylglycerol--glycerol-3-phosphate 3-phosphatidyltransferase (PGS1, YCL004W, P25578); Phosphatidate cytidylyltransferase (CDS1, YBR029C, P38221); Cardiolipin synthase (CRD1, YDL142C, Q07560); Lipase 5 (TGL5, YOR081C, Q12043); Lipase 4 (TGL4, YKR089C, P36165); Phosphatidylglycerophosphatase GEP4, mitochondrial (GEP4, YHR100C, P38812); Taz1p (N1NWI7); Cld1p (N1P9W4); Mitochondrial distribution and morphology protein 35 (MDM35, YKL053C-A, O60200); Mitochondrial distribution and morphology protein 10 (MDM10, YAL010C, P18409); Maintenance of mitochondrial morphology protein 1 (MMM1, YLL006W, P41800); Mitochondrial distribution and morphology protein 34 (MDM34, YGL219C, P53083); Phosphatidate cytidylyltransferase, mitochondrial (TAM41, YGR046W, P53230); Protein UPS1, mitochondrial (UPS1, YLR193C, Q05776); Lysophosphatidic acid:oleoyl-CoA acyltransferase 1 (LOA1, YPR139C, Q06508); Mitochondrial distribution and morphology protein 12 (MDM12, YOL009C, Q92328)

Metabolites:
Coenzyme A; Glycerol 3-phosphate; Pyrophosphate; LPA(16:0/0:0); Cytidine triphosphate; Palmityl-CoA; Dihydroxyacetone phosphate; Cytidine monophosphate; NADPH; NADP; hexadec-2-enoyl-CoA; palmitoyl-CoA; hydron; water; phosphate; PA(16:0/16:1(9Z)); CL(12:0/14:1(11Z)/18:1(11Z)/28:0); 1-MLCL(0:0/16:0/16:0/16:0); 2-MLCL(16:0/16:0/16:0/0:0); CDP-DG(12:0/14:1(11Z)); CDP-DG(18:1(11Z)/28:0); PA(12:0/14:1(11Z)); PGP(16:0/16:0); PG(16:0/16:0); Glycerone phosphate

Pathway: Cardiolipin Biosynthesis CL(12:0/14:1(11Z)/18:1(11Z)/28:0) (PW006506)